1262695.0 (lanl/friendlyNets): Amino sugar and nucleotide sugar metabolism
Organism: Alistipes sp. CAG:435
9 reactions and 7 genes.
The model file names no subsystems; reactions are grouped by the subsystem or pathway that their identifiers have in BiGG, VMH, KEGG or MetaCyc, so a group may be only a fragment of its pathway.

- MurNAc 6-phosphate + H2O <=> D-Lactate + N-Acetyl-D-glucosamine 6-phosphate + H+ in the cytosol. N-acetylmuramate 6-phosphate hydro-lyase (N-acetyl-D-glucosamine 6-phosphate forming) (EC 4.2.1.126), encoded by CDD19580.1.
- Chitobiose + H2O => 2 N-Acetyl-D-glucosamine in the cytosol. chitobiose N-acetylglucosaminohydrolase (EC 3.2.1.52), encoded by CDD17738.1.
- N-Acetyl-D-glucosamine <=> N-Acetyl-D-mannosamine in the cytosol. N-acetyl-D-glucosamine 2-epimerase (EC 2.7.1.59, 5.1.3.8), encoded by CDD17759.1.
- D-Glucosamine1-phosphate <=> D-Glucosamine phosphate in the cytosol. D-Glucosamine 1-phosphate 1,6-phosphomutase (EC 5.4.2.10), encoded by CDD16691.1.
- D-Glucosamine phosphate + H2O => NH3 + D-fructose-6-phosphate in the cytosol. D-glucosamine-6-phosphate aminohydrolase (ketol isomerizing) (EC 3.5.99.6), encoded by CDD18993.1 or CDD17140.1 or CDD18992.1.
- Acetyl-CoA + D-Glucosamine1-phosphate => N-Acetyl-D-glucosamine1-phosphate + CoA + H+ in the cytosol. Acetyl-CoA:D-glucosamine-1-phosphate N-acetyltransferase (EC 2.3.1.157), no gene assigned.
- UTP + N-Acetyl-D-glucosamine1-phosphate => PPi + UDP-N-acetylglucosamine in the cytosol. UTP:N-acetyl-alpha-D-glucosamine-1-phosphate uridylyltransferase (EC 2.7.7.23), no gene assigned.
- UDP-N-acetylglucosamine + Phosphoenolpyruvate => Phosphate + UDP-N-acetylglucosamine enolpyruvate in the cytosol. Phosphoenolpyruvate:UDP-N-acetyl-D-glucosamine 1-carboxyvinyl-transferase (EC 2.5.1.7), no gene assigned.
- UDP-N-acetylglucosamine enolpyruvate + NADPH + H+ => NADP + UDP-MurNAc in the cytosol. UDP-N-acetylmuramate:NADP+ oxidoreductase (EC 1.1.1.158, 1.3.1.98), no gene assigned.

Genes: CDD19580.1, CDD18993.1, CDD17140.1, CDD18992.1, CDD17738.1, CDD17759.1, CDD16691.1